Organism: Bos taurus
Category: Metabolic

Summary
A triglyceride (TG, triacylglycerol, TAG, or triacylglyceride) is an ester derived from glycerol and three fatty acids. Triglycerides are the main constituents of body fat in humans and other animals, as well as vegetable fat. They are also present in the blood to enable the bidirectional transference of adipose fat and blood glucose from the liver, and are a major component of human skin oils (Wikipedia). De novo biosynthesis of triglycerides is also known as the phosphatidic acid pathway, and it is mainly associated with the liver and adipose tissue. All membrane-localized enzymes are coloured dark green in the image. First, dihydroxyacetone phosphate (or glycerone phosphate) from glycolysis is used by the cytosolic enzyme glycerol-3-phosphate dehydrogenase [NAD(+)] to synthesize sn-glycerol 3-phosphate. Second, the mitochondrial outer membrane enzyme glycerol-3-phosphate acyltransferase esterifies an acyl-group to the sn-1 position of sn-glycerol 3-phosphate to form 1-acyl-sn-glycerol 3-phosphate (lysophosphatidic acid or LPA). The next three steps are localized to the endoplasmic reticulum membrane. The enzyme 1-acyl-sn-glycerol-3-phosphate acyltransferase converts LPA into phosphatidic acid (1,2-diacyl-sn-glycerol 3-phosphate) by esterifying an acyl-group to the sn-2 position of the glycerol backbone. Next, magnesium-dependent phosphatidate phosphatase catalyzes the conversion of phosphatidic acid into diacylglycerol. Last, the enzyme diacylglycerol O-acyltransferase synthesizes triacylglycerol from diacylglycerol and a fatty acyl-CoA.

Steps
1. NADH + Dihydroxyacetone phosphate + Hydrogen Ion => NAD + Glycerol 3-phosphate; enzyme: Glycerol-3-phosphate dehydrogenase [NAD(+)], cytoplasmic (GPD1)
2. Isoeicosanoyl-CoA + Glycerol 3-phosphate => Coenzyme A + LPA(i-20:0/0:0); enzyme: Dihydroxyacetone phosphate acyltransferase (GNPAT)
3. Transport: LPA(i-20:0/0:0) [Mitochondrial Outer Membrane] => LPA(i-20:0/0:0) [Endoplasmic Reticulum Membrane]
4. LPA(i-20:0/0:0) + Tetradecanoyl-CoA => Coenzyme A + PA(i-20:0/14:0); enzyme: 1-acyl-sn-glycerol-3-phosphate acyltransferase alpha (AGPAT1)
5. Water + PA(i-20:0/14:0) => DG(i-20:0/14:0/0:0) + Phosphate; enzyme: Lipin 1 (LPIN1)
6. Anteisoheptadecanoyl-CoA + DG(i-20:0/14:0/0:0) => Coenzyme A + TG(i-20:0/14:0/a-17:0); enzyme: Diacylglycerol O-acyltransferase 1 (DGAT1)

Linked pathways
Glycolysis via Dihydroxyacetone phosphate

Proteins
Glycerol-3-phosphate dehydrogenase [NAD(+)], cytoplasmic (GPD1, Q5EA88); Dihydroxyacetone phosphate acyltransferase (GNPAT, A4IF87); Lipin 1 (LPIN1, E1BPE8); Diacylglycerol O-acyltransferase 1 (DGAT1, Q8MK44); 1-acyl-sn-glycerol-3-phosphate acyltransferase alpha (AGPAT1, Q95JH2)

Metabolites
Anteisoheptadecanoyl-CoA; Coenzyme A; DG(i-20:0/14:0/0:0); Dihydroxyacetone phosphate; Glycerol 3-phosphate; Hydrogen Ion; Isoeicosanoyl-CoA; LPA(i-20:0/0:0); NAD; NADH; PA(i-20:0/14:0); Phosphate; TG(i-20:0/14:0/a-17:0); Tetradecanoyl-CoA; Water

Pathway: De Novo Triacylglycerol Biosynthesis TG(i-20:0/14:0/a-17:0) (SMP0111060, PW112103)